Ubiquinone and other terpenoid-quinone biosynthesis in Yarrowia lipolytica CLIB122
Subsystem of blankName (bioengtaltech/eciYali5-GEM), a genome-scale metabolic model of Yarrowia lipolytica CLIB122. It holds 11 reactions and 10 genes.

- 3-hexaprenyl-4-hydroxybenzoic acid + 0.5 oxygen + 0.780944 prot_standard → 3-hexaprenyl-4,5-dihydroxybenzoic acid in the cytoplasm. 3-hexaprenyl-4,5-dihydroxybenzoate hydroxylase, no gene assigned.
- 4-hydroxybenzoyl-CoA [mitochondrion] + H2O [mitochondrion] + 0.780944 prot_standard [cytoplasm] → 4-hydroxybenzoate [mitochondrion] + H+_p+1 [mitochondrion] + CoA [mitochondrion]. 4-hydroxybenzoate formation, no gene assigned.
- 4-hydroxybenzoate [mitochondrion] + hexaprenyl diphosphate [mitochondrion] + 11.1926 prot_Q6C2S2 [cytoplasm] → diphosphate [mitochondrion] + 3-hexaprenyl-4-hydroxybenzoic acid [mitochondrion]. hydroxybenzoate octaprenyltransferase, encoded by YALI0F05610g.
- 3-hexaprenyl-4-hydroxy-5-methoxybenzoic acid [mitochondrion] + H+_p+1 [mitochondrion] + 0.780944 prot_standard [cytoplasm] → CO2 [mitochondrion] + 2-hexaprenyl-6-methoxyphenol [mitochondrion]. 3-hexaprenyl-4-hydroxy-5-methoxybenzoate decarboxylase, no gene assigned.
- 2-hexaprenyl-6-methoxyphenol [mitochondrion] + oxygen [mitochondrion] + 0.131711 prot_F2Z6J4 [cytoplasm] + 0.0740986 prot_Q6C071 [cytoplasm] + 0.0781814 prot_Q6C074 [cytoplasm] + 0.0568236 prot_Q6C5T9 [cytoplasm] + 0.0855216 prot_Q6CBJ6 [cytoplasm] + 0.108455 prot_Q6CEG2 [cytoplasm] + 0.168155 prot_Q6CEH1 [cytoplasm] → H2O [mitochondrion] + 2-hexaprenyl-6-methoxy-1,4-benzoquinone [mitochondrion]. 2-hexaprenyl-6-methoxyphenol monooxygenase, encoded by YALI0F27247g and YALI0B15664g and YALI0A09042g and YALI0F27313g and YALI0C18205g and YALI0B15884g and YALI0E15224g.
- 2-hexaprenyl-6-methoxy-1,4-benzoquinone [mitochondrion] + S-adenosyl-L-methionine [mitochondrion] + 0.110016 prot_F2Z6J4 [cytoplasm] + 0.0618932 prot_Q6C071 [cytoplasm] + 0.0653035 prot_Q6C074 [cytoplasm] + 0.0474637 prot_Q6C5T9 [cytoplasm] + 0.0714346 prot_Q6CBJ6 [cytoplasm] + 0.0905907 prot_Q6CEG2 [cytoplasm] + 0.140456 prot_Q6CEH1 [cytoplasm] → H+_p+1 [mitochondrion] + 2-hexaprenyl-6-methoxy-3-methyl-1,4-benzoquinone [mitochondrion] + S-adenosyl-L-homocysteine [mitochondrion]. 2-hexaprenyl-6-methoxy-1,4-benzoquinone methyltransferase, encoded by YALI0F27247g and YALI0B15664g and YALI0A09042g and YALI0F27313g and YALI0C18205g and YALI0B15884g and YALI0E15224g.
- H+_p+1 [mitochondrion] + S-adenosyl-L-methionine [mitochondrion] + 2-hexaprenyl-5-hydroxy-6-methoxy-3-methyl-1,4-benzoquinone [mitochondrion] + 0.0869226 prot_F2Z6J4 [cytoplasm] + 0.0489012 prot_Q6C071 [cytoplasm] + 0.0515956 prot_Q6C074 [cytoplasm] + 0.0375006 prot_Q6C5T9 [cytoplasm] + 0.0564398 prot_Q6CBJ6 [cytoplasm] + 0.0715748 prot_Q6CEG2 [cytoplasm] + 0.110973 prot_Q6CEH1 [cytoplasm] → ubiquinol-6 [mitochondrion] + S-adenosyl-L-homocysteine [mitochondrion]. hexaprenyldihydroxybenzoate methyltransferase, encoded by YALI0F27247g and YALI0B15664g and YALI0A09042g and YALI0F27313g and YALI0C18205g and YALI0B15884g and YALI0E15224g.
- H+_p+1 [mitochondrion] + NADH [mitochondrion] + 2-hexaprenyl-6-methoxy-3-methyl-1,4-benzoquinone [mitochondrion] + oxygen [mitochondrion] + 0.104856 prot_F2Z6J4 [cytoplasm] + 0.0589903 prot_Q6C071 [cytoplasm] + 0.0622406 prot_Q6C074 [cytoplasm] + 0.0452375 prot_Q6C5T9 [cytoplasm] + 0.0680842 prot_Q6CBJ6 [cytoplasm] + 0.0863418 prot_Q6CEG2 [cytoplasm] + 0.133869 prot_Q6CEH1 [cytoplasm] → H2O [mitochondrion] + NAD [mitochondrion] + 2-hexaprenyl-5-hydroxy-6-methoxy-3-methyl-1,4-benzoquinone [mitochondrion]. quinone oxidoreductase, encoded by YALI0F27247g and YALI0B15664g and YALI0A09042g and YALI0F27313g and YALI0C18205g and YALI0B15884g and YALI0E15224g.
- S-adenosyl-L-methionine [mitochondrion] + 3-hexaprenyl-4,5-dihydroxybenzoic acid [mitochondrion] + 0.115668 prot_F2Z6J4 [cytoplasm] + 0.0650727 prot_Q6C071 [cytoplasm] + 0.0686581 prot_Q6C074 [cytoplasm] + 0.0499019 prot_Q6C5T9 [cytoplasm] + 0.0751042 prot_Q6CBJ6 [cytoplasm] + 0.0952443 prot_Q6CEG2 [cytoplasm] + 0.147672 prot_Q6CEH1 [cytoplasm] → 3-hexaprenyl-4-hydroxy-5-methoxybenzoic acid [mitochondrion] + H+_p+1 [mitochondrion] + S-adenosyl-L-homocysteine [mitochondrion]. S-adenosyl-L-methionine:3-hexaprenyl-4,5-dihydroxylate O-methyltransferase, encoded by YALI0F27247g and YALI0B15664g and YALI0A09042g and YALI0F27313g and YALI0C18205g and YALI0B15884g and YALI0E15224g.
- 4-hydroxybenzoate + nonaprenyl diphosphate + 0.984741 prot_Q6C928 + 0.828857 prot_Q6CEF2 → 2 H+_p+1 + diphosphate + nonaprenyl 4-hydroxybenzoate in the cytoplasm. CAAX farnesyltransferase, encoded by YALI0D14762g and YALI0B16126g.
- 2 H+_p+1 + diphosphate + nonaprenyl 4-hydroxybenzoate + 3.64798 prot_Q6C928 + 3.0705 prot_Q6CEF2 → 4-hydroxybenzoate + nonaprenyl diphosphate in the cytoplasm. CAAX farnesyltransferase (reversible), encoded by YALI0D14762g and YALI0B16126g.